Cardiolipin Biosynthesis CL(11:0/a-15:0/18:2(9Z,11Z)/23:0) (SMP0186164)

Organism: Homo sapiens
Category: Metabolite Pathway / Metabolic

Description
Cardiolipin (CL) is an important component of the inner mitochondrial membrane where it constitutes about 20% of the total lipid composition. It is essential for the optimal function of numerous enzymes that are involved in mitochondrial energy metabolism (Wikipedia). Cardiolipin biosynthesis occurs mainly in the mitochondria, but there also exists an alternative synthesis route for CDP-diacylglycerol that takes place in the endoplasmic reticulum. This second route may supplement this pathway. All membrane-localized enzymes are coloured dark green in the image. First, dihydroxyacetone phosphate (or glycerone phosphate) from glycolysis is used by the cytosolic enzyme glycerol-3-phosphate dehydrogenase [NAD(+)] to synthesize sn-glycerol 3-phosphate. Second, the mitochondrial outer membrane enzyme glycerol-3-phosphate acyltransferase esterifies an acyl-group to the sn-1 position of sn-glycerol 3-phosphate to form 1-acyl-sn-glycerol 3-phosphate (lysophosphatidic acid or LPA). Third, the enzyme 1-acyl-sn-glycerol-3-phosphate acyltransferase converts LPA into phosphatidic acid (PA or 1,2-diacyl-sn-glycerol 3-phosphate) by esterifying an acyl-group to the sn-2 position of the glycerol backbone. PA is then transferred to the inner mitochondrial membrane to continue cardiolipin synthesis. Fourth, magnesium-dependent phosphatidate cytidylyltransferase catalyzes the conversion of PA into CDP-diacylglycerol. Fifth, CDP-diacylglycerol--glycerol-3-phosphate 3-phosphatidyltransferase synthesizes phosphatidylglycerophosphate (PGP). Sixth, phosphatidylglycerophosphatase and protein-tyrosine phosphatase dephosphorylates PGP to form phosphatidylglycerol (PG). Last, cardiolipin synthase catalyzes the synthesis of cardiolipin by transferring a phosphatidyl group from a second CDP-diacylglycerol to PG. It requires a divalent metal cation cofactor.

References
PMID 16678169, PMID 21173190, PMID 22409430, PMID 18238778, PMID 24549054, PMID 7772607, PMID 14702039, PMID 17974005